MetaCyc:mevalonate pathway I (eukaryotes and bacteria) in an organism or community that the file does not name
Subsystem of Model Exported from COBRA Toolbox (emilpaulitz/PCM), a genome-scale metabolic model of an organism or community that the file does not name. It holds 4 reactions and 2 genes.

- [PR0101] Isopentenyl_diphosphate + 0.000255203 prot_G00733 => Dimethylallyl_diphosphate in the chloroplast. isopentenyl-diphosphate Delta3-Delta2-isomerase (EC 5.3.3.2), encoded by ATws_4_3G11870. Rhea 23284, 23285; KEGG R01123; MetaNetX MNXR100796.
- Dimethylallyl_diphosphate + 0.000255203 prot_G00733 => [PR0101] Isopentenyl_diphosphate in the chloroplast. isopentenyl-diphosphate Delta3-Delta2-isomerase (reversible) (EC 5.3.3.2), encoded by ATws_4_3G11870. Rhea 23284, 23285; KEGG R01123; MetaNetX MNXR100796.
- [PR0101] Isopentenyl_diphosphate + 0.000260303 prot_G01229 => Dimethylallyl_diphosphate in the chloroplast. isopentenyl-diphosphate Delta3-Delta2-isomerase (EC 5.3.3.2), encoded by ATws_4_5G24060. Rhea 23284, 23285; KEGG R01123; MetaNetX MNXR100796.
- Dimethylallyl_diphosphate + 0.000260303 prot_G01229 => [PR0101] Isopentenyl_diphosphate in the chloroplast. isopentenyl-diphosphate Delta3-Delta2-isomerase (reversible) (EC 5.3.3.2), encoded by ATws_4_5G24060. Rhea 23284, 23285; KEGG R01123; MetaNetX MNXR100796.

Genes: ATws_4_3G11870, ATws_4_5G24060